One subsystem of AGORA2 Streptococcus mutans TCI 169, a genome-scale metabolic model of Streptococcus mutans TCI 169, version 2.01: 11 reactions and 10 genes.

1. Lysine biosynthesis AAA pathway 2/AcetylCoA to Lysine
   N2-Acetyl-L-aminoadipyl-delta-phosphate + NADPH => N2-Acetyl-L-aminoadipate semialdehyde + NADP+ + phosphate  (cytosol)
   Genes: I6L88_RS04405 or K91_RS0104415

2. Acetyl-L,L-diaminopimelate aminotransferase, EC 2.6.1.-
   2-Oxoglutarate + N6-Acetyl-LL-2,6-diaminoheptanedioate <=> N Acetyl L 2 amino 6 oxopimelate + L-glutamate  (cytosol)
   Genes: K91_RS0100150

3. N6-(L-1,3-Dicarboxypropyl)-L-lysine:NAD+ oxidoreductase
   H2O + NAD+ + L-saccharopinate(1-) <=> L-allysine + L-glutamate + H+ + NADH  (cytosol)
   Genes: I6L88_RS03120

4. N2-(D-1-carboxylethyl)-L-lysine:NADP+ oxidoreductase (L-lysine-forming)
   H2O + Lysopine + NADP+ <=> H+ + L-lysine + NADPH + Pyruvate  (cytosol)
   Genes: K91_RS0108850 or WP_002263447.1

5. dihydrodipicolinate synthase, EC 4.3.3.7
   L-Aspartate 4-semialdehyde + Pyruvate => 2,3-Dihydrodipicolinate + 2 H2O + H+  (cytosol)

6. dihydrodipicolinate reductase (NADPH), EC 1.3.1.26
   2,3-Dihydrodipicolinate + H+ + NADPH => NADP+ + 2,3,4,5-Tetrahydrodipicolinate  (cytosol)
   Genes: WP_019805629.1

7. 2,3,4,5-Tetrahydrodipicolinate conversion to L-2-Amino-6-oxopimelate (spontaneous)
   H2O + H+ + 2,3,4,5-Tetrahydrodipicolinate => L-2-Amino-6-oxopimelate  (cytosol)

8. L-2-Amino-6-oxopimelate conversion to 2,3,4,5-Tetrahydrodipicolinate (spontaneous)
   L-2-Amino-6-oxopimelate => H2O + H+ + 2,3,4,5-Tetrahydrodipicolinate  (cytosol)

9. 2,3,4,5-Tetrahydrodipicolinate:NAD+ oxidoreductase
   NAD+ + 2,3,4,5-Tetrahydrodipicolinate <=> 2,3-Dihydrodipicolinate + H+ + NADH  (cytosol)
   Genes: WP_019805629.1

10. N-acetyl-L,L-diaminopimelate deacetylase irreversible
   H2O + N6-Acetyl-LL-2,6-diaminoheptanedioate => LL-2,6-Diaminoheptanedioate + Acetate  (cytosol)
   Genes: K91_RS0101385

11. diaminopimelate decarboxylase, EC 4.1.1.20
   meso-2,6-Diaminoheptanedioate + H+ => CO2 + L-lysine  (cytosol)
   Genes: WP_002262554.1 or K91_RS0107800

Genes: I6L88_RS04405, K91_RS0104415, K91_RS0100150, K91_RS0108850, WP_002263447.1, K91_RS0101385, WP_002262554.1, K91_RS0107800, WP_019805629.1, I6L88_RS03120

Subsystem: Lysine metabolism